Lactobacillus casei Lpc-37 (Tjmoutinho/Lactobacillus): D-Glutamine and D-glutamate metabolism
Organism: Lacticaseibacillus casei
3 reactions and 3 genes.
The model file names no subsystems; reactions are grouped by the subsystem or pathway that their identifiers have in BiGG, VMH, KEGG or MetaCyc, so a group may be only a fragment of its pathway.

1. glutamate racemase (rxn00193_c), EC 5.1.1.3
   L-Glutamate <-> D-Glutamate  (cytosol)
   Genes: 1051656_._3_._peg_._2257 or 1051656_._3_._peg_._1513

2. UDP-N-acetylmuramoyl-L-alanine:D-glutamate ligase(ADP-forming) (rxn02008_c), EC 6.3.2.9
   ATP + D-Glutamate + UDP-N-acetylmuramoyl-L-alanine -> ADP + Phosphate + H+ + UDP-N-acetylmuramoyl-L-alanyl-D-glutamate  (cytosol)
   Genes: 1051656_._3_._peg_._2534

3. UDP-N-acetylmuramate:L-alanine ligase (ADP-forming) (rxn02286_c), EC 6.3.2.8
   ATP + L-Alanine + UDP-MurNAc -> ADP + Phosphate + H+ + UDP-N-acetylmuramoyl-L-alanine  (cytosol)